Urea cycle in Staphylococcus aureus HI049B
Subsystem of AGORA2 Staphylococcus aureus HI049B, a genome-scale metabolic model of Staphylococcus aureus HI049B, version 2.01. It holds 6 reactions and 8 genes.

- Acetyl-CoA + L-glutamate → N-acetyl-L-glutamate(2-) + Coenzyme A + proton in the cytosol. N-acetylglutamate synthase (EC 2.3.1.1), encoded by 1156996.3.2399_19_1.peg or 1156996.3.2399_19_1.peg. MetaNetX MNXR30582.
- N(2)-acetyl-L-ornithine + Water ⇌ Acetate + Ornithine in the cytosol. Acetylornithine deacetylase, reversible (EC 3.5.1.14, 3.5.1.16), encoded by 1156996.3.2401_8.peg or 1156996.3.388.peg. MetaNetX MNXR30607.
- Carbamoyl phosphate + Ornithine ⇌ L-citrulline + proton + hydrogenphosphate in the cytosol. ornithine carbamoyltransferase (EC 2.1.3.3), encoded by 1156996.3.2115_21.peg or 1156996.3.2272_21.peg or 1156996.3.596_21.peg. MetaNetX MNXR51003.
- 2-acetamido-5-oxopentanoate + Nicotinamide adenine dinucleotide phosphate + hydrogenphosphate ⇌ N-acetyl-L-gamma-glutamyl phosphate(3-) + proton + Nicotinamide adenine dinucleotide phosphate - reduced in the cytosol. N-acetyl-g-glutamyl-phosphate reductase (EC 1.2.1.38), encoded by 1156996.3.2398.peg. MetaNetX MNXR571.
- L-arginine + Water → Ornithine + Urea in the cytosol. Arginase (EC 3.5.3.1), encoded by SUW_RS12440. Rhea 20572; KEGG R00551; MetaNetX MNXR95945.
- S-Adenosylmethioninamine + Putrescine → 5-Methylthioadenosine + proton + Spermidine in the cytosol. Spermidine Synthase (EC 2.5.1.16), no gene assigned. KEGG R01920; MetaNetX MNXR95860.

Genes: 1156996.3.2399_19_1.peg, 1156996.3.2401_8.peg, 1156996.3.388.peg, 1156996.3.2398.peg, SUW_RS12440, 1156996.3.2115_21.peg, 1156996.3.2272_21.peg, 1156996.3.596_21.peg